One subsystem of KBase model GCF_000092925.1, a genome-scale metabolic model of Ancylobacter novellus DSM 506: 8 reactions and 12 genes.
The model file names no subsystems; reactions are grouped by the subsystem or pathway that their identifiers have in BiGG, VMH, KEGG or MetaCyc, so a group may be only a fragment of its pathway.

- NADH + H+ + 2 NO ⇌ H2O + NAD + Nitrous oxide in the cytosol. nitrous-oxide:NAD+ oxidoreductase (EC 1.7.1.14), encoded by SNOV_RS05790 or SNOV_RS05785. KEGG R02492.
- H2O + NO + Oxidized azurin ⇌ 2 H+ + Nitrite + Reduced azurin in the cytosol. nitric-oxide:oxidized azurin oxidoreductase (EC 1.7.2.1), encoded by SNOV_RS05745. KEGG R00785.
- 3 NADH + 5 H+ + Nitrite → 2 H2O + 3 NAD + NH3 in the cytosol. ammonium-hydroxide:NADP+ oxidoreductase (EC 1.6.6.-, 1.7.1.15, 1.7.1.4), encoded by SNOV_RS02060 and SNOV_RS02045 and SNOV_RS02055.
- 2 H2O + NH3 + 6 Oxidizedferredoxin ⇌ 8 H+ + Nitrite + 6 Reducedferredoxin in the cytosol. Ammonia:ferredoxin oxidoreductase (EC 1.7.7.1), encoded by SNOV_RS02050. KEGG R00790.
- 3 NADPH + 5 H+ + Nitrite → 2 H2O + 3 NADP + NH3 in the cytosol. Nitrite reductase (NAD(P)H) (EC 1.7.1.4), encoded by SNOV_RS02045.
- H+ + H2CO3 ⇌ H2O + CO2 in the cytosol. carbonate hydro-lyase (carbon-dioxide-forming) (EC 4.2.1.1), encoded by SNOV_RS06775 and SNOV_RS01410 and SNOV_RS05165. KEGG R00132.
- NADH + 2 O2 + 2 NO ⇌ NAD + H+ + 2 Nitrate in the cytosol. nitric oxide, NAD(P)H2:oxygen oxidoreductase (EC 1.14.12.17), encoded by SNOV_RS05915 and SNOV_RS22480. KEGG R05724.
- NADPH + 2 O2 + 2 NO ⇌ NADP + H+ + 2 Nitrate in the cytosol. nitric oxide, NADPH2:oxygen oxidoreductase (EC 1.14.12.17), encoded by SNOV_RS05915 and SNOV_RS22480. KEGG R05725.

Subsystem: Nitrogen metabolism